One subsystem of Streptococcus salivarius JIM8777 (Bhagyasri20/ScRNA_seq), a genome-scale metabolic model of Streptococcus salivarius JIM8777: 3 reactions and 3 genes.
The model file names no subsystems; reactions are grouped by the subsystem or pathway that their identifiers have in BiGG, VMH, KEGG or MetaCyc, so a group may be only a fragment of its pathway.

reaction | equation | compartment | EC | gene rule | PMID
UTP-Glucose-1-Phosphate Uridylyltransferase | D-Glucose 1-phosphate + H+ + UTP ⇌ Diphosphate + UDPglucose | cytosol | - | g.26457.CDS.1584 | -
Galactokinase | ATP-energy + D-Galactose → ADP + D-galactopyranose 1-phosphate + H+ | cytosol | - | g.26457.CDS.1445 | -
Galactose-1-Phosphate Uridylyltransferase | D-galactopyranose 1-phosphate + H+ + UTP ⇌ Diphosphate + UDP-D-galactose(2-) | cytosol | 2.7.7.10, 2.7.7.64 | g.26457.CDS.1305 | -

Subsystem: Galactose metabolism